modelPP_Amylase (edkerk/pcSecYeastSpecies): Reactions with no subsystem (part 92 of 129)
Organism: Komagataella phaffii GS115
18092 reactions and 849 genes.

15466. r_PAS_chr2-1_0016_peptide_translation
   918 H2O + 459 ATP + 459 GTP + 6 L-Tyrosyl-tRNA(Tyr) + 16 L-Alanyl-tRNA(Ala) + 3 L-Arginyl-tRNA(Arg) + 13 L-Asparaginyl-tRNA(Asn) + 3 L-Cysteinyl-tRNA(Cys) + 6 L-Glutaminyl-tRNA(Gln) + 19 Glycyl-tRNA(Gly) + 6 L-Histidyl-tRNA(His) + 12 L-Isoleucyl-tRNA(Ile) + 21 L-Leucyl-tRNA(Leu) + 16 L-Lysine-tRNA (Lys) + 3 L-Methionyl-tRNA (Met) + 11 L-Phenylalanyl-tRNA(Phe) + 14 L-Prolyl-tRNA(Pro) + 16 L-Seryl-tRNA(Ser) + 13 L-Threonyl-tRNA(Thr) + 5 L-Tryptophanyl-tRNA(Trp) + 18 L-Valyl-tRNA(Val) + 14 L-Aspartyl-tRNA(Asp) + 14 L-Glutamyl-tRNA(Glu) -> 918 H+ + 918 Phosphate + 459 ADP + 459 GDP + 6 tRNA(Tyr) + 16 tRNA(Ala) + 3 tRNA(Arg) + 13 tRNA(Asn) + 3 tRNA(Cys) + 6 tRNA(Gln) + 19 tRNA(Gly) + 6 tRNA(His) + 12 tRNA(Ile) + 21 tRNA(Leu) + 16 tRNA(Lys) + 3 tRNA(Met) + 11 tRNA(Phe) + 14 tRNA(Pro) + 16 tRNA(Ser) + 13 tRNA(Thr) + 5 tRNA(Trp) + 18 tRNA(Val) + 14 tRNA(Asp) + 14 tRNA (Glu) + PAS_chr2-1_0016_peptide  (cytoplasm)

15467. r_PAS_chr2-1_0037_peptide_translation
   1230 H2O + 615 ATP + 615 GTP + 12 L-Tyrosyl-tRNA(Tyr) + 19 L-Alanyl-tRNA(Ala) + 14 L-Arginyl-tRNA(Arg) + 8 L-Asparaginyl-tRNA(Asn) + 4 L-Cysteinyl-tRNA(Cys) + 12 L-Glutaminyl-tRNA(Gln) + 36 Glycyl-tRNA(Gly) + 3 L-Histidyl-tRNA(His) + 16 L-Isoleucyl-tRNA(Ile) + 28 L-Leucyl-tRNA(Leu) + 22 L-Lysine-tRNA (Lys) + 7 L-Methionyl-tRNA (Met) + 13 L-Phenylalanyl-tRNA(Phe) + 13 L-Prolyl-tRNA(Pro) + 11 L-Seryl-tRNA(Ser) + 21 L-Threonyl-tRNA(Thr) + 5 L-Tryptophanyl-tRNA(Trp) + 24 L-Valyl-tRNA(Val) + 14 L-Aspartyl-tRNA(Asp) + 25 L-Glutamyl-tRNA(Glu) -> 1230 H+ + 1230 Phosphate + 615 ADP + 615 GDP + 12 tRNA(Tyr) + 19 tRNA(Ala) + 14 tRNA(Arg) + 8 tRNA(Asn) + 4 tRNA(Cys) + 12 tRNA(Gln) + 36 tRNA(Gly) + 3 tRNA(His) + 16 tRNA(Ile) + 28 tRNA(Leu) + 22 tRNA(Lys) + 7 tRNA(Met) + 13 tRNA(Phe) + 13 tRNA(Pro) + 11 tRNA(Ser) + 21 tRNA(Thr) + 5 tRNA(Trp) + 24 tRNA(Val) + 14 tRNA(Asp) + 25 tRNA (Glu) + PAS_chr2-1_0037_peptide  (cytoplasm)

15468. r_PAS_chr2-1_0047_peptide_translation
   606 H2O + 303 ATP + 303 GTP + 4 L-Tyrosyl-tRNA(Tyr) + 11 L-Alanyl-tRNA(Ala) + 5 L-Arginyl-tRNA(Arg) + 6 L-Asparaginyl-tRNA(Asn) + 5 L-Cysteinyl-tRNA(Cys) + 3 L-Glutaminyl-tRNA(Gln) + 17 Glycyl-tRNA(Gly) + 3 L-Histidyl-tRNA(His) + 8 L-Isoleucyl-tRNA(Ile) + 13 L-Leucyl-tRNA(Leu) + 12 L-Lysine-tRNA (Lys) + 6 L-Methionyl-tRNA (Met) + 4 L-Phenylalanyl-tRNA(Phe) + 4 L-Prolyl-tRNA(Pro) + 10 L-Seryl-tRNA(Ser) + 7 L-Threonyl-tRNA(Thr) + L-Tryptophanyl-tRNA(Trp) + 9 L-Valyl-tRNA(Val) + 7 L-Aspartyl-tRNA(Asp) + 16 L-Glutamyl-tRNA(Glu) -> 606 H+ + 606 Phosphate + 303 ADP + 303 GDP + 4 tRNA(Tyr) + 11 tRNA(Ala) + 5 tRNA(Arg) + 6 tRNA(Asn) + 5 tRNA(Cys) + 3 tRNA(Gln) + 17 tRNA(Gly) + 3 tRNA(His) + 8 tRNA(Ile) + 13 tRNA(Leu) + 12 tRNA(Lys) + 6 tRNA(Met) + 4 tRNA(Phe) + 4 tRNA(Pro) + 10 tRNA(Ser) + 7 tRNA(Thr) + tRNA(Trp) + 9 tRNA(Val) + 7 tRNA(Asp) + 16 tRNA (Glu) + PAS_chr2-1_0047_peptide  (cytoplasm)

15469. r_PAS_chr2-1_0049_peptide_translation
   2346 H2O + 1173 ATP + 1173 GTP + 31 L-Tyrosyl-tRNA(Tyr) + 40 L-Alanyl-tRNA(Ala) + 16 L-Arginyl-tRNA(Arg) + 22 L-Asparaginyl-tRNA(Asn) + 14 L-Cysteinyl-tRNA(Cys) + 13 L-Glutaminyl-tRNA(Gln) + 38 Glycyl-tRNA(Gly) + 7 L-Histidyl-tRNA(His) + 52 L-Isoleucyl-tRNA(Ile) + 60 L-Leucyl-tRNA(Leu) + 30 L-Lysine-tRNA (Lys) + 13 L-Methionyl-tRNA (Met) + 43 L-Phenylalanyl-tRNA(Phe) + 26 L-Prolyl-tRNA(Pro) + 55 L-Seryl-tRNA(Ser) + 31 L-Threonyl-tRNA(Thr) + 13 L-Tryptophanyl-tRNA(Trp) + 39 L-Valyl-tRNA(Val) + 19 L-Aspartyl-tRNA(Asp) + 24 L-Glutamyl-tRNA(Glu) -> 2346 H+ + 2346 Phosphate + 1173 ADP + 1173 GDP + 31 tRNA(Tyr) + 40 tRNA(Ala) + 16 tRNA(Arg) + 22 tRNA(Asn) + 14 tRNA(Cys) + 13 tRNA(Gln) + 38 tRNA(Gly) + 7 tRNA(His) + 52 tRNA(Ile) + 60 tRNA(Leu) + 30 tRNA(Lys) + 13 tRNA(Met) + 43 tRNA(Phe) + 26 tRNA(Pro) + 55 tRNA(Ser) + 31 tRNA(Thr) + 13 tRNA(Trp) + 39 tRNA(Val) + 19 tRNA(Asp) + 24 tRNA (Glu) + PAS_chr2-1_0049_peptide  (cytoplasm)

15470. r_PAS_chr2-1_0055_peptide_translation
   2838 H2O + 1419 ATP + 1419 GTP + 25 L-Tyrosyl-tRNA(Tyr) + 69 L-Alanyl-tRNA(Ala) + 20 L-Arginyl-tRNA(Arg) + 22 L-Asparaginyl-tRNA(Asn) + 10 L-Cysteinyl-tRNA(Cys) + 18 L-Glutaminyl-tRNA(Gln) + 59 Glycyl-tRNA(Gly) + 12 L-Histidyl-tRNA(His) + 50 L-Isoleucyl-tRNA(Ile) + 77 L-Leucyl-tRNA(Leu) + 22 L-Lysine-tRNA (Lys) + 24 L-Methionyl-tRNA (Met) + 43 L-Phenylalanyl-tRNA(Phe) + 24 L-Prolyl-tRNA(Pro) + 62 L-Seryl-tRNA(Ser) + 54 L-Threonyl-tRNA(Thr) + 15 L-Tryptophanyl-tRNA(Trp) + 52 L-Valyl-tRNA(Val) + 20 L-Aspartyl-tRNA(Asp) + 31 L-Glutamyl-tRNA(Glu) -> 2838 H+ + 2838 Phosphate + 1419 ADP + 1419 GDP + 25 tRNA(Tyr) + 69 tRNA(Ala) + 20 tRNA(Arg) + 22 tRNA(Asn) + 10 tRNA(Cys) + 18 tRNA(Gln) + 59 tRNA(Gly) + 12 tRNA(His) + 50 tRNA(Ile) + 77 tRNA(Leu) + 22 tRNA(Lys) + 24 tRNA(Met) + 43 tRNA(Phe) + 24 tRNA(Pro) + 62 tRNA(Ser) + 54 tRNA(Thr) + 15 tRNA(Trp) + 52 tRNA(Val) + 20 tRNA(Asp) + 31 tRNA (Glu) + PAS_chr2-1_0055_peptide  (cytoplasm)

15471. r_PAS_chr2-1_0057_peptide_translation
   6110 H2O + 3055 ATP + 3055 GTP + 59 L-Tyrosyl-tRNA(Tyr) + 88 L-Alanyl-tRNA(Ala) + 83 L-Arginyl-tRNA(Arg) + 81 L-Asparaginyl-tRNA(Asn) + 23 L-Cysteinyl-tRNA(Cys) + 51 L-Glutaminyl-tRNA(Gln) + 86 Glycyl-tRNA(Gly) + 25 L-Histidyl-tRNA(His) + 111 L-Isoleucyl-tRNA(Ile) + 141 L-Leucyl-tRNA(Leu) + 101 L-Lysine-tRNA (Lys) + 41 L-Methionyl-tRNA (Met) + 73 L-Phenylalanyl-tRNA(Phe) + 58 L-Prolyl-tRNA(Pro) + 124 L-Seryl-tRNA(Ser) + 84 L-Threonyl-tRNA(Thr) + 19 L-Tryptophanyl-tRNA(Trp) + 87 L-Valyl-tRNA(Val) + 93 L-Aspartyl-tRNA(Asp) + 99 L-Glutamyl-tRNA(Glu) -> 6110 H+ + 6110 Phosphate + 3055 ADP + 3055 GDP + 59 tRNA(Tyr) + 88 tRNA(Ala) + 83 tRNA(Arg) + 81 tRNA(Asn) + 23 tRNA(Cys) + 51 tRNA(Gln) + 86 tRNA(Gly) + 25 tRNA(His) + 111 tRNA(Ile) + 141 tRNA(Leu) + 101 tRNA(Lys) + 41 tRNA(Met) + 73 tRNA(Phe) + 58 tRNA(Pro) + 124 tRNA(Ser) + 84 tRNA(Thr) + 19 tRNA(Trp) + 87 tRNA(Val) + 93 tRNA(Asp) + 99 tRNA (Glu) + PAS_chr2-1_0057_peptide  (cytoplasm)

15472. r_PAS_chr2-1_0060_peptide_translation
   934 H2O + 467 ATP + 467 GTP + 3 L-Tyrosyl-tRNA(Tyr) + 11 L-Alanyl-tRNA(Ala) + 7 L-Arginyl-tRNA(Arg) + 12 L-Asparaginyl-tRNA(Asn) + 2 L-Cysteinyl-tRNA(Cys) + 16 L-Glutaminyl-tRNA(Gln) + 11 Glycyl-tRNA(Gly) + 6 L-Histidyl-tRNA(His) + 13 L-Isoleucyl-tRNA(Ile) + 20 L-Leucyl-tRNA(Leu) + 13 L-Lysine-tRNA (Lys) + 7 L-Methionyl-tRNA (Met) + 17 L-Phenylalanyl-tRNA(Phe) + 13 L-Prolyl-tRNA(Pro) + 19 L-Seryl-tRNA(Ser) + 16 L-Threonyl-tRNA(Thr) + 2 L-Tryptophanyl-tRNA(Trp) + 13 L-Valyl-tRNA(Val) + 14 L-Aspartyl-tRNA(Asp) + 18 L-Glutamyl-tRNA(Glu) -> 934 H+ + 934 Phosphate + 467 ADP + 467 GDP + 3 tRNA(Tyr) + 11 tRNA(Ala) + 7 tRNA(Arg) + 12 tRNA(Asn) + 2 tRNA(Cys) + 16 tRNA(Gln) + 11 tRNA(Gly) + 6 tRNA(His) + 13 tRNA(Ile) + 20 tRNA(Leu) + 13 tRNA(Lys) + 7 tRNA(Met) + 17 tRNA(Phe) + 13 tRNA(Pro) + 19 tRNA(Ser) + 16 tRNA(Thr) + 2 tRNA(Trp) + 13 tRNA(Val) + 14 tRNA(Asp) + 18 tRNA (Glu) + PAS_chr2-1_0060_peptide  (cytoplasm)

15473. r_PAS_chr2-1_0065_peptide_translation
   4758 H2O + 2379 ATP + 2379 GTP + 48 L-Tyrosyl-tRNA(Tyr) + 69 L-Alanyl-tRNA(Ala) + 66 L-Arginyl-tRNA(Arg) + 60 L-Asparaginyl-tRNA(Asn) + 21 L-Cysteinyl-tRNA(Cys) + 39 L-Glutaminyl-tRNA(Gln) + 63 Glycyl-tRNA(Gly) + 27 L-Histidyl-tRNA(His) + 79 L-Isoleucyl-tRNA(Ile) + 100 L-Leucyl-tRNA(Leu) + 58 L-Lysine-tRNA (Lys) + 28 L-Methionyl-tRNA (Met) + 57 L-Phenylalanyl-tRNA(Phe) + 55 L-Prolyl-tRNA(Pro) + 112 L-Seryl-tRNA(Ser) + 71 L-Threonyl-tRNA(Thr) + 20 L-Tryptophanyl-tRNA(Trp) + 80 L-Valyl-tRNA(Val) + 81 L-Aspartyl-tRNA(Asp) + 55 L-Glutamyl-tRNA(Glu) -> 4758 H+ + 4758 Phosphate + 2379 ADP + 2379 GDP + 48 tRNA(Tyr) + 69 tRNA(Ala) + 66 tRNA(Arg) + 60 tRNA(Asn) + 21 tRNA(Cys) + 39 tRNA(Gln) + 63 tRNA(Gly) + 27 tRNA(His) + 79 tRNA(Ile) + 100 tRNA(Leu) + 58 tRNA(Lys) + 28 tRNA(Met) + 57 tRNA(Phe) + 55 tRNA(Pro) + 112 tRNA(Ser) + 71 tRNA(Thr) + 20 tRNA(Trp) + 80 tRNA(Val) + 81 tRNA(Asp) + 55 tRNA (Glu) + PAS_chr2-1_0065_peptide  (cytoplasm)

15474. r_PAS_chr2-1_0067_peptide_translation
   1570 H2O + 785 ATP + 785 GTP + 10 L-Tyrosyl-tRNA(Tyr) + 22 L-Alanyl-tRNA(Ala) + 12 L-Arginyl-tRNA(Arg) + 16 L-Asparaginyl-tRNA(Asn) + 3 L-Cysteinyl-tRNA(Cys) + 18 L-Glutaminyl-tRNA(Gln) + 28 Glycyl-tRNA(Gly) + 8 L-Histidyl-tRNA(His) + 18 L-Isoleucyl-tRNA(Ile) + 40 L-Leucyl-tRNA(Leu) + 36 L-Lysine-tRNA (Lys) + 8 L-Methionyl-tRNA (Met) + 15 L-Phenylalanyl-tRNA(Phe) + 15 L-Prolyl-tRNA(Pro) + 34 L-Seryl-tRNA(Ser) + 24 L-Threonyl-tRNA(Thr) + 2 L-Tryptophanyl-tRNA(Trp) + 24 L-Valyl-tRNA(Val) + 19 L-Aspartyl-tRNA(Asp) + 40 L-Glutamyl-tRNA(Glu) -> 1570 H+ + 1570 Phosphate + 785 ADP + 785 GDP + 10 tRNA(Tyr) + 22 tRNA(Ala) + 12 tRNA(Arg) + 16 tRNA(Asn) + 3 tRNA(Cys) + 18 tRNA(Gln) + 28 tRNA(Gly) + 8 tRNA(His) + 18 tRNA(Ile) + 40 tRNA(Leu) + 36 tRNA(Lys) + 8 tRNA(Met) + 15 tRNA(Phe) + 15 tRNA(Pro) + 34 tRNA(Ser) + 24 tRNA(Thr) + 2 tRNA(Trp) + 24 tRNA(Val) + 19 tRNA(Asp) + 40 tRNA (Glu) + PAS_chr2-1_0067_peptide  (cytoplasm)

15475. r_PAS_chr2-1_0072_peptide_translation
   1986 H2O + 993 ATP + 993 GTP + 20 L-Tyrosyl-tRNA(Tyr) + 48 L-Alanyl-tRNA(Ala) + 20 L-Arginyl-tRNA(Arg) + 23 L-Asparaginyl-tRNA(Asn) + 2 L-Cysteinyl-tRNA(Cys) + 18 L-Glutaminyl-tRNA(Gln) + 36 Glycyl-tRNA(Gly) + 23 L-Histidyl-tRNA(His) + 29 L-Isoleucyl-tRNA(Ile) + 43 L-Leucyl-tRNA(Leu) + 38 L-Lysine-tRNA (Lys) + 12 L-Methionyl-tRNA (Met) + 23 L-Phenylalanyl-tRNA(Phe) + 17 L-Prolyl-tRNA(Pro) + 25 L-Seryl-tRNA(Ser) + 27 L-Threonyl-tRNA(Thr) + 15 L-Tryptophanyl-tRNA(Trp) + 31 L-Valyl-tRNA(Val) + 28 L-Aspartyl-tRNA(Asp) + 18 L-Glutamyl-tRNA(Glu) -> 1986 H+ + 1986 Phosphate + 993 ADP + 993 GDP + 20 tRNA(Tyr) + 48 tRNA(Ala) + 20 tRNA(Arg) + 23 tRNA(Asn) + 2 tRNA(Cys) + 18 tRNA(Gln) + 36 tRNA(Gly) + 23 tRNA(His) + 29 tRNA(Ile) + 43 tRNA(Leu) + 38 tRNA(Lys) + 12 tRNA(Met) + 23 tRNA(Phe) + 17 tRNA(Pro) + 25 tRNA(Ser) + 27 tRNA(Thr) + 15 tRNA(Trp) + 31 tRNA(Val) + 28 tRNA(Asp) + 18 tRNA (Glu) + PAS_chr2-1_0072_peptide  (cytoplasm)

15476. r_PAS_chr2-1_0089_peptide_translation
   4010 H2O + 2005 ATP + 2005 GTP + 35 L-Tyrosyl-tRNA(Tyr) + 63 L-Alanyl-tRNA(Ala) + 50 L-Arginyl-tRNA(Arg) + 42 L-Asparaginyl-tRNA(Asn) + 9 L-Cysteinyl-tRNA(Cys) + 46 L-Glutaminyl-tRNA(Gln) + 68 Glycyl-tRNA(Gly) + 32 L-Histidyl-tRNA(His) + 63 L-Isoleucyl-tRNA(Ile) + 83 L-Leucyl-tRNA(Leu) + 63 L-Lysine-tRNA (Lys) + 17 L-Methionyl-tRNA (Met) + 45 L-Phenylalanyl-tRNA(Phe) + 54 L-Prolyl-tRNA(Pro) + 83 L-Seryl-tRNA(Ser) + 43 L-Threonyl-tRNA(Thr) + 15 L-Tryptophanyl-tRNA(Trp) + 65 L-Valyl-tRNA(Val) + 55 L-Aspartyl-tRNA(Asp) + 71 L-Glutamyl-tRNA(Glu) -> 4010 H+ + 4010 Phosphate + 2005 ADP + 2005 GDP + 35 tRNA(Tyr) + 63 tRNA(Ala) + 50 tRNA(Arg) + 42 tRNA(Asn) + 9 tRNA(Cys) + 46 tRNA(Gln) + 68 tRNA(Gly) + 32 tRNA(His) + 63 tRNA(Ile) + 83 tRNA(Leu) + 63 tRNA(Lys) + 17 tRNA(Met) + 45 tRNA(Phe) + 54 tRNA(Pro) + 83 tRNA(Ser) + 43 tRNA(Thr) + 15 tRNA(Trp) + 65 tRNA(Val) + 55 tRNA(Asp) + 71 tRNA (Glu) + PAS_chr2-1_0089_peptide  (cytoplasm)

15477. r_PAS_chr2-1_0090_peptide_translation
   2050 H2O + 1025 ATP + 1025 GTP + 20 L-Tyrosyl-tRNA(Tyr) + 36 L-Alanyl-tRNA(Ala) + 16 L-Arginyl-tRNA(Arg) + 26 L-Asparaginyl-tRNA(Asn) + 8 L-Cysteinyl-tRNA(Cys) + 16 L-Glutaminyl-tRNA(Gln) + 32 Glycyl-tRNA(Gly) + 13 L-Histidyl-tRNA(His) + 37 L-Isoleucyl-tRNA(Ile) + 49 L-Leucyl-tRNA(Leu) + 51 L-Lysine-tRNA (Lys) + 14 L-Methionyl-tRNA (Met) + 20 L-Phenylalanyl-tRNA(Phe) + 28 L-Prolyl-tRNA(Pro) + 34 L-Seryl-tRNA(Ser) + 30 L-Threonyl-tRNA(Thr) + 6 L-Tryptophanyl-tRNA(Trp) + 22 L-Valyl-tRNA(Val) + 23 L-Aspartyl-tRNA(Asp) + 31 L-Glutamyl-tRNA(Glu) -> 2050 H+ + 2050 Phosphate + 1025 ADP + 1025 GDP + 20 tRNA(Tyr) + 36 tRNA(Ala) + 16 tRNA(Arg) + 26 tRNA(Asn) + 8 tRNA(Cys) + 16 tRNA(Gln) + 32 tRNA(Gly) + 13 tRNA(His) + 37 tRNA(Ile) + 49 tRNA(Leu) + 51 tRNA(Lys) + 14 tRNA(Met) + 20 tRNA(Phe) + 28 tRNA(Pro) + 34 tRNA(Ser) + 30 tRNA(Thr) + 6 tRNA(Trp) + 22 tRNA(Val) + 23 tRNA(Asp) + 31 tRNA (Glu) + PAS_chr2-1_0090_peptide  (cytoplasm)

15478. r_PAS_chr2-1_0093_peptide_translation
   1774 H2O + 887 ATP + 887 GTP + 18 L-Tyrosyl-tRNA(Tyr) + 24 L-Alanyl-tRNA(Ala) + 13 L-Arginyl-tRNA(Arg) + 28 L-Asparaginyl-tRNA(Asn) + L-Cysteinyl-tRNA(Cys) + 8 L-Glutaminyl-tRNA(Gln) + 34 Glycyl-tRNA(Gly) + 7 L-Histidyl-tRNA(His) + 55 L-Isoleucyl-tRNA(Ile) + 40 L-Leucyl-tRNA(Leu) + 36 L-Lysine-tRNA (Lys) + 3 L-Methionyl-tRNA (Met) + 22 L-Phenylalanyl-tRNA(Phe) + 17 L-Prolyl-tRNA(Pro) + 33 L-Seryl-tRNA(Ser) + 25 L-Threonyl-tRNA(Thr) + 2 L-Tryptophanyl-tRNA(Trp) + 26 L-Valyl-tRNA(Val) + 22 L-Aspartyl-tRNA(Asp) + 29 L-Glutamyl-tRNA(Glu) -> 1774 H+ + 1774 Phosphate + 887 ADP + 887 GDP + 18 tRNA(Tyr) + 24 tRNA(Ala) + 13 tRNA(Arg) + 28 tRNA(Asn) + tRNA(Cys) + 8 tRNA(Gln) + 34 tRNA(Gly) + 7 tRNA(His) + 55 tRNA(Ile) + 40 tRNA(Leu) + 36 tRNA(Lys) + 3 tRNA(Met) + 22 tRNA(Phe) + 17 tRNA(Pro) + 33 tRNA(Ser) + 25 tRNA(Thr) + 2 tRNA(Trp) + 26 tRNA(Val) + 22 tRNA(Asp) + 29 tRNA (Glu) + PAS_chr2-1_0093_peptide  (cytoplasm)

15479. r_PAS_chr2-1_0100_peptide_translation
   990 H2O + 495 ATP + 495 GTP + 4 L-Tyrosyl-tRNA(Tyr) + 22 L-Alanyl-tRNA(Ala) + 5 L-Arginyl-tRNA(Arg) + 13 L-Asparaginyl-tRNA(Asn) + 10 L-Glutaminyl-tRNA(Gln) + 10 Glycyl-tRNA(Gly) + 5 L-Histidyl-tRNA(His) + 10 L-Isoleucyl-tRNA(Ile) + 16 L-Leucyl-tRNA(Leu) + 23 L-Lysine-tRNA (Lys) + 3 L-Methionyl-tRNA (Met) + 5 L-Phenylalanyl-tRNA(Phe) + 9 L-Prolyl-tRNA(Pro) + 20 L-Seryl-tRNA(Ser) + 12 L-Threonyl-tRNA(Thr) + L-Tryptophanyl-tRNA(Trp) + 19 L-Valyl-tRNA(Val) + 21 L-Aspartyl-tRNA(Asp) + 39 L-Glutamyl-tRNA(Glu) -> 990 H+ + 990 Phosphate + 495 ADP + 495 GDP + 4 tRNA(Tyr) + 22 tRNA(Ala) + 5 tRNA(Arg) + 13 tRNA(Asn) + 10 tRNA(Gln) + 10 tRNA(Gly) + 5 tRNA(His) + 10 tRNA(Ile) + 16 tRNA(Leu) + 23 tRNA(Lys) + 3 tRNA(Met) + 5 tRNA(Phe) + 9 tRNA(Pro) + 20 tRNA(Ser) + 12 tRNA(Thr) + tRNA(Trp) + 19 tRNA(Val) + 21 tRNA(Asp) + 39 tRNA (Glu) + PAS_chr2-1_0100_peptide  (cytoplasm)

15480. r_PAS_chr2-1_0101_peptide_translation
   1398 H2O + 699 ATP + 699 GTP + 11 L-Tyrosyl-tRNA(Tyr) + 15 L-Alanyl-tRNA(Ala) + 13 L-Arginyl-tRNA(Arg) + 17 L-Asparaginyl-tRNA(Asn) + 5 L-Cysteinyl-tRNA(Cys) + 16 L-Glutaminyl-tRNA(Gln) + 15 Glycyl-tRNA(Gly) + 9 L-Histidyl-tRNA(His) + 24 L-Isoleucyl-tRNA(Ile) + 37 L-Leucyl-tRNA(Leu) + 31 L-Lysine-tRNA (Lys) + 8 L-Methionyl-tRNA (Met) + 18 L-Phenylalanyl-tRNA(Phe) + 6 L-Prolyl-tRNA(Pro) + 28 L-Seryl-tRNA(Ser) + 20 L-Threonyl-tRNA(Thr) + 3 L-Tryptophanyl-tRNA(Trp) + 23 L-Valyl-tRNA(Val) + 30 L-Aspartyl-tRNA(Asp) + 20 L-Glutamyl-tRNA(Glu) -> 1398 H+ + 1398 Phosphate + 699 ADP + 699 GDP + 11 tRNA(Tyr) + 15 tRNA(Ala) + 13 tRNA(Arg) + 17 tRNA(Asn) + 5 tRNA(Cys) + 16 tRNA(Gln) + 15 tRNA(Gly) + 9 tRNA(His) + 24 tRNA(Ile) + 37 tRNA(Leu) + 31 tRNA(Lys) + 8 tRNA(Met) + 18 tRNA(Phe) + 6 tRNA(Pro) + 28 tRNA(Ser) + 20 tRNA(Thr) + 3 tRNA(Trp) + 23 tRNA(Val) + 30 tRNA(Asp) + 20 tRNA (Glu) + PAS_chr2-1_0101_peptide  (cytoplasm)

15481. r_PAS_chr2-1_0103_peptide_translation
   1878 H2O + 939 ATP + 939 GTP + 28 L-Tyrosyl-tRNA(Tyr) + 30 L-Alanyl-tRNA(Ala) + 20 L-Arginyl-tRNA(Arg) + 25 L-Asparaginyl-tRNA(Asn) + 8 L-Cysteinyl-tRNA(Cys) + 17 L-Glutaminyl-tRNA(Gln) + 32 Glycyl-tRNA(Gly) + 7 L-Histidyl-tRNA(His) + 19 L-Isoleucyl-tRNA(Ile) + 55 L-Leucyl-tRNA(Leu) + 13 L-Lysine-tRNA (Lys) + 6 L-Methionyl-tRNA (Met) + 25 L-Phenylalanyl-tRNA(Phe) + 21 L-Prolyl-tRNA(Pro) + 35 L-Seryl-tRNA(Ser) + 29 L-Threonyl-tRNA(Thr) + 5 L-Tryptophanyl-tRNA(Trp) + 26 L-Valyl-tRNA(Val) + 34 L-Aspartyl-tRNA(Asp) + 34 L-Glutamyl-tRNA(Glu) -> 1878 H+ + 1878 Phosphate + 939 ADP + 939 GDP + 28 tRNA(Tyr) + 30 tRNA(Ala) + 20 tRNA(Arg) + 25 tRNA(Asn) + 8 tRNA(Cys) + 17 tRNA(Gln) + 32 tRNA(Gly) + 7 tRNA(His) + 19 tRNA(Ile) + 55 tRNA(Leu) + 13 tRNA(Lys) + 6 tRNA(Met) + 25 tRNA(Phe) + 21 tRNA(Pro) + 35 tRNA(Ser) + 29 tRNA(Thr) + 5 tRNA(Trp) + 26 tRNA(Val) + 34 tRNA(Asp) + 34 tRNA (Glu) + PAS_chr2-1_0103_peptide  (cytoplasm)

15482. r_PAS_chr2-1_0107_peptide_translation
   1790 H2O + 895 ATP + 895 GTP + 14 L-Tyrosyl-tRNA(Tyr) + 31 L-Alanyl-tRNA(Ala) + 19 L-Arginyl-tRNA(Arg) + 20 L-Asparaginyl-tRNA(Asn) + 8 L-Cysteinyl-tRNA(Cys) + 18 L-Glutaminyl-tRNA(Gln) + 27 Glycyl-tRNA(Gly) + 11 L-Histidyl-tRNA(His) + 25 L-Isoleucyl-tRNA(Ile) + 38 L-Leucyl-tRNA(Leu) + 30 L-Lysine-tRNA (Lys) + 8 L-Methionyl-tRNA (Met) + 32 L-Phenylalanyl-tRNA(Phe) + 23 L-Prolyl-tRNA(Pro) + 32 L-Seryl-tRNA(Ser) + 22 L-Threonyl-tRNA(Thr) + 7 L-Tryptophanyl-tRNA(Trp) + 25 L-Valyl-tRNA(Val) + 23 L-Aspartyl-tRNA(Asp) + 34 L-Glutamyl-tRNA(Glu) -> 1790 H+ + 1790 Phosphate + 895 ADP + 895 GDP + 14 tRNA(Tyr) + 31 tRNA(Ala) + 19 tRNA(Arg) + 20 tRNA(Asn) + 8 tRNA(Cys) + 18 tRNA(Gln) + 27 tRNA(Gly) + 11 tRNA(His) + 25 tRNA(Ile) + 38 tRNA(Leu) + 30 tRNA(Lys) + 8 tRNA(Met) + 32 tRNA(Phe) + 23 tRNA(Pro) + 32 tRNA(Ser) + 22 tRNA(Thr) + 7 tRNA(Trp) + 25 tRNA(Val) + 23 tRNA(Asp) + 34 tRNA (Glu) + PAS_chr2-1_0107_peptide  (cytoplasm)

15483. r_PAS_chr2-1_0110_peptide_translation
   1802 H2O + 901 ATP + 901 GTP + 24 L-Tyrosyl-tRNA(Tyr) + 22 L-Alanyl-tRNA(Ala) + 28 L-Arginyl-tRNA(Arg) + 19 L-Asparaginyl-tRNA(Asn) + 5 L-Cysteinyl-tRNA(Cys) + 15 L-Glutaminyl-tRNA(Gln) + 20 Glycyl-tRNA(Gly) + 7 L-Histidyl-tRNA(His) + 38 L-Isoleucyl-tRNA(Ile) + 39 L-Leucyl-tRNA(Leu) + 32 L-Lysine-tRNA (Lys) + 13 L-Methionyl-tRNA (Met) + 12 L-Phenylalanyl-tRNA(Phe) + 17 L-Prolyl-tRNA(Pro) + 35 L-Seryl-tRNA(Ser) + 20 L-Threonyl-tRNA(Thr) + 7 L-Tryptophanyl-tRNA(Trp) + 29 L-Valyl-tRNA(Val) + 30 L-Aspartyl-tRNA(Asp) + 38 L-Glutamyl-tRNA(Glu) -> 1802 H+ + 1802 Phosphate + 901 ADP + 901 GDP + 24 tRNA(Tyr) + 22 tRNA(Ala) + 28 tRNA(Arg) + 19 tRNA(Asn) + 5 tRNA(Cys) + 15 tRNA(Gln) + 20 tRNA(Gly) + 7 tRNA(His) + 38 tRNA(Ile) + 39 tRNA(Leu) + 32 tRNA(Lys) + 13 tRNA(Met) + 12 tRNA(Phe) + 17 tRNA(Pro) + 35 tRNA(Ser) + 20 tRNA(Thr) + 7 tRNA(Trp) + 29 tRNA(Val) + 30 tRNA(Asp) + 38 tRNA (Glu) + PAS_chr2-1_0110_peptide  (cytoplasm)

15484. r_PAS_chr2-1_0111_peptide_translation
   898 H2O + 449 ATP + 449 GTP + 8 L-Tyrosyl-tRNA(Tyr) + 8 L-Alanyl-tRNA(Ala) + 13 L-Arginyl-tRNA(Arg) + 10 L-Asparaginyl-tRNA(Asn) + 2 L-Cysteinyl-tRNA(Cys) + 10 L-Glutaminyl-tRNA(Gln) + 15 Glycyl-tRNA(Gly) + 4 L-Histidyl-tRNA(His) + 22 L-Isoleucyl-tRNA(Ile) + 27 L-Leucyl-tRNA(Leu) + 18 L-Lysine-tRNA (Lys) + 3 L-Methionyl-tRNA (Met) + 6 L-Phenylalanyl-tRNA(Phe) + 14 L-Prolyl-tRNA(Pro) + 15 L-Seryl-tRNA(Ser) + 10 L-Threonyl-tRNA(Thr) + 2 L-Tryptophanyl-tRNA(Trp) + 9 L-Valyl-tRNA(Val) + 14 L-Aspartyl-tRNA(Asp) + 14 L-Glutamyl-tRNA(Glu) -> 898 H+ + 898 Phosphate + 449 ADP + 449 GDP + 8 tRNA(Tyr) + 8 tRNA(Ala) + 13 tRNA(Arg) + 10 tRNA(Asn) + 2 tRNA(Cys) + 10 tRNA(Gln) + 15 tRNA(Gly) + 4 tRNA(His) + 22 tRNA(Ile) + 27 tRNA(Leu) + 18 tRNA(Lys) + 3 tRNA(Met) + 6 tRNA(Phe) + 14 tRNA(Pro) + 15 tRNA(Ser) + 10 tRNA(Thr) + 2 tRNA(Trp) + 9 tRNA(Val) + 14 tRNA(Asp) + 14 tRNA (Glu) + PAS_chr2-1_0111_peptide  (cytoplasm)

15485. r_PAS_chr2-1_0115_peptide_translation
   2178 H2O + 1089 ATP + 1089 GTP + 23 L-Tyrosyl-tRNA(Tyr) + 35 L-Alanyl-tRNA(Ala) + 37 L-Arginyl-tRNA(Arg) + 19 L-Asparaginyl-tRNA(Asn) + 7 L-Cysteinyl-tRNA(Cys) + 15 L-Glutaminyl-tRNA(Gln) + 35 Glycyl-tRNA(Gly) + 13 L-Histidyl-tRNA(His) + 26 L-Isoleucyl-tRNA(Ile) + 55 L-Leucyl-tRNA(Leu) + 33 L-Lysine-tRNA (Lys) + 8 L-Methionyl-tRNA (Met) + 32 L-Phenylalanyl-tRNA(Phe) + 39 L-Prolyl-tRNA(Pro) + 32 L-Seryl-tRNA(Ser) + 29 L-Threonyl-tRNA(Thr) + 9 L-Tryptophanyl-tRNA(Trp) + 33 L-Valyl-tRNA(Val) + 35 L-Aspartyl-tRNA(Asp) + 29 L-Glutamyl-tRNA(Glu) -> 2178 H+ + 2178 Phosphate + 1089 ADP + 1089 GDP + 23 tRNA(Tyr) + 35 tRNA(Ala) + 37 tRNA(Arg) + 19 tRNA(Asn) + 7 tRNA(Cys) + 15 tRNA(Gln) + 35 tRNA(Gly) + 13 tRNA(His) + 26 tRNA(Ile) + 55 tRNA(Leu) + 33 tRNA(Lys) + 8 tRNA(Met) + 32 tRNA(Phe) + 39 tRNA(Pro) + 32 tRNA(Ser) + 29 tRNA(Thr) + 9 tRNA(Trp) + 33 tRNA(Val) + 35 tRNA(Asp) + 29 tRNA (Glu) + PAS_chr2-1_0115_peptide  (cytoplasm)

15486. r_PAS_chr2-1_0120_peptide_translation
   1470 H2O + 735 ATP + 735 GTP + 13 L-Tyrosyl-tRNA(Tyr) + 23 L-Alanyl-tRNA(Ala) + 14 L-Arginyl-tRNA(Arg) + 20 L-Asparaginyl-tRNA(Asn) + 5 L-Cysteinyl-tRNA(Cys) + 10 L-Glutaminyl-tRNA(Gln) + 26 Glycyl-tRNA(Gly) + 6 L-Histidyl-tRNA(His) + 24 L-Isoleucyl-tRNA(Ile) + 36 L-Leucyl-tRNA(Leu) + 25 L-Lysine-tRNA (Lys) + 10 L-Methionyl-tRNA (Met) + 12 L-Phenylalanyl-tRNA(Phe) + 16 L-Prolyl-tRNA(Pro) + 37 L-Seryl-tRNA(Ser) + 25 L-Threonyl-tRNA(Thr) + L-Tryptophanyl-tRNA(Trp) + 27 L-Valyl-tRNA(Val) + 16 L-Aspartyl-tRNA(Asp) + 21 L-Glutamyl-tRNA(Glu) -> 1470 H+ + 1470 Phosphate + 735 ADP + 735 GDP + 13 tRNA(Tyr) + 23 tRNA(Ala) + 14 tRNA(Arg) + 20 tRNA(Asn) + 5 tRNA(Cys) + 10 tRNA(Gln) + 26 tRNA(Gly) + 6 tRNA(His) + 24 tRNA(Ile) + 36 tRNA(Leu) + 25 tRNA(Lys) + 10 tRNA(Met) + 12 tRNA(Phe) + 16 tRNA(Pro) + 37 tRNA(Ser) + 25 tRNA(Thr) + tRNA(Trp) + 27 tRNA(Val) + 16 tRNA(Asp) + 21 tRNA (Glu) + PAS_chr2-1_0120_peptide  (cytoplasm)

15487. r_PAS_chr2-1_0121_peptide_translation
   850 H2O + 425 ATP + 425 GTP + 3 L-Tyrosyl-tRNA(Tyr) + 14 L-Alanyl-tRNA(Ala) + 10 L-Arginyl-tRNA(Arg) + 11 L-Asparaginyl-tRNA(Asn) + L-Cysteinyl-tRNA(Cys) + 10 L-Glutaminyl-tRNA(Gln) + 16 Glycyl-tRNA(Gly) + 6 L-Histidyl-tRNA(His) + 25 L-Isoleucyl-tRNA(Ile) + 22 L-Leucyl-tRNA(Leu) + 18 L-Lysine-tRNA (Lys) + 4 L-Methionyl-tRNA (Met) + 4 L-Phenylalanyl-tRNA(Phe) + 8 L-Prolyl-tRNA(Pro) + 14 L-Seryl-tRNA(Ser) + 4 L-Threonyl-tRNA(Thr) + 2 L-Tryptophanyl-tRNA(Trp) + 12 L-Valyl-tRNA(Val) + 8 L-Aspartyl-tRNA(Asp) + 20 L-Glutamyl-tRNA(Glu) -> 850 H+ + 850 Phosphate + 425 ADP + 425 GDP + 3 tRNA(Tyr) + 14 tRNA(Ala) + 10 tRNA(Arg) + 11 tRNA(Asn) + tRNA(Cys) + 10 tRNA(Gln) + 16 tRNA(Gly) + 6 tRNA(His) + 25 tRNA(Ile) + 22 tRNA(Leu) + 18 tRNA(Lys) + 4 tRNA(Met) + 4 tRNA(Phe) + 8 tRNA(Pro) + 14 tRNA(Ser) + 4 tRNA(Thr) + 2 tRNA(Trp) + 12 tRNA(Val) + 8 tRNA(Asp) + 20 tRNA (Glu) + PAS_chr2-1_0121_peptide  (cytoplasm)

15488. r_PAS_chr2-1_0123_peptide_translation
   4086 H2O + 2043 ATP + 2043 GTP + 45 L-Tyrosyl-tRNA(Tyr) + 42 L-Alanyl-tRNA(Ala) + 47 L-Arginyl-tRNA(Arg) + 52 L-Asparaginyl-tRNA(Asn) + 17 L-Cysteinyl-tRNA(Cys) + 41 L-Glutaminyl-tRNA(Gln) + 51 Glycyl-tRNA(Gly) + 29 L-Histidyl-tRNA(His) + 68 L-Isoleucyl-tRNA(Ile) + 102 L-Leucyl-tRNA(Leu) + 80 L-Lysine-tRNA (Lys) + 14 L-Methionyl-tRNA (Met) + 36 L-Phenylalanyl-tRNA(Phe) + 42 L-Prolyl-tRNA(Pro) + 91 L-Seryl-tRNA(Ser) + 56 L-Threonyl-tRNA(Thr) + 18 L-Tryptophanyl-tRNA(Trp) + 64 L-Valyl-tRNA(Val) + 70 L-Aspartyl-tRNA(Asp) + 56 L-Glutamyl-tRNA(Glu) -> 4086 H+ + 4086 Phosphate + 2043 ADP + 2043 GDP + 45 tRNA(Tyr) + 42 tRNA(Ala) + 47 tRNA(Arg) + 52 tRNA(Asn) + 17 tRNA(Cys) + 41 tRNA(Gln) + 51 tRNA(Gly) + 29 tRNA(His) + 68 tRNA(Ile) + 102 tRNA(Leu) + 80 tRNA(Lys) + 14 tRNA(Met) + 36 tRNA(Phe) + 42 tRNA(Pro) + 91 tRNA(Ser) + 56 tRNA(Thr) + 18 tRNA(Trp) + 64 tRNA(Val) + 70 tRNA(Asp) + 56 tRNA (Glu) + PAS_chr2-1_0123_peptide  (cytoplasm)

15489. r_PAS_chr2-1_0125_peptide_translation
   4914 H2O + 2457 ATP + 2457 GTP + 43 L-Tyrosyl-tRNA(Tyr) + 67 L-Alanyl-tRNA(Ala) + 86 L-Arginyl-tRNA(Arg) + 43 L-Asparaginyl-tRNA(Asn) + 17 L-Cysteinyl-tRNA(Cys) + 53 L-Glutaminyl-tRNA(Gln) + 83 Glycyl-tRNA(Gly) + 31 L-Histidyl-tRNA(His) + 89 L-Isoleucyl-tRNA(Ile) + 101 L-Leucyl-tRNA(Leu) + 71 L-Lysine-tRNA (Lys) + 45 L-Methionyl-tRNA (Met) + 46 L-Phenylalanyl-tRNA(Phe) + 55 L-Prolyl-tRNA(Pro) + 78 L-Seryl-tRNA(Ser) + 77 L-Threonyl-tRNA(Thr) + 9 L-Tryptophanyl-tRNA(Trp) + 66 L-Valyl-tRNA(Val) + 77 L-Aspartyl-tRNA(Asp) + 91 L-Glutamyl-tRNA(Glu) -> 4914 H+ + 4914 Phosphate + 2457 ADP + 2457 GDP + 43 tRNA(Tyr) + 67 tRNA(Ala) + 86 tRNA(Arg) + 43 tRNA(Asn) + 17 tRNA(Cys) + 53 tRNA(Gln) + 83 tRNA(Gly) + 31 tRNA(His) + 89 tRNA(Ile) + 101 tRNA(Leu) + 71 tRNA(Lys) + 45 tRNA(Met) + 46 tRNA(Phe) + 55 tRNA(Pro) + 78 tRNA(Ser) + 77 tRNA(Thr) + 9 tRNA(Trp) + 66 tRNA(Val) + 77 tRNA(Asp) + 91 tRNA (Glu) + PAS_chr2-1_0125_peptide  (cytoplasm)

15490. r_PAS_chr2-1_0129_peptide_translation
   2350 H2O + 1175 ATP + 1175 GTP + 25 L-Tyrosyl-tRNA(Tyr) + 55 L-Alanyl-tRNA(Ala) + 23 L-Arginyl-tRNA(Arg) + 29 L-Asparaginyl-tRNA(Asn) + 9 L-Cysteinyl-tRNA(Cys) + 11 L-Glutaminyl-tRNA(Gln) + 46 Glycyl-tRNA(Gly) + 8 L-Histidyl-tRNA(His) + 51 L-Isoleucyl-tRNA(Ile) + 57 L-Leucyl-tRNA(Leu) + 24 L-Lysine-tRNA (Lys) + 17 L-Methionyl-tRNA (Met) + 41 L-Phenylalanyl-tRNA(Phe) + 25 L-Prolyl-tRNA(Pro) + 43 L-Seryl-tRNA(Ser) + 30 L-Threonyl-tRNA(Thr) + 14 L-Tryptophanyl-tRNA(Trp) + 39 L-Valyl-tRNA(Val) + 18 L-Aspartyl-tRNA(Asp) + 22 L-Glutamyl-tRNA(Glu) -> 2350 H+ + 2350 Phosphate + 1175 ADP + 1175 GDP + 25 tRNA(Tyr) + 55 tRNA(Ala) + 23 tRNA(Arg) + 29 tRNA(Asn) + 9 tRNA(Cys) + 11 tRNA(Gln) + 46 tRNA(Gly) + 8 tRNA(His) + 51 tRNA(Ile) + 57 tRNA(Leu) + 24 tRNA(Lys) + 17 tRNA(Met) + 41 tRNA(Phe) + 25 tRNA(Pro) + 43 tRNA(Ser) + 30 tRNA(Thr) + 14 tRNA(Trp) + 39 tRNA(Val) + 18 tRNA(Asp) + 22 tRNA (Glu) + PAS_chr2-1_0129_peptide  (cytoplasm)

15491. r_PAS_chr2-1_0140_peptide_translation
   2718 H2O + 1359 ATP + 1359 GTP + 22 L-Tyrosyl-tRNA(Tyr) + 56 L-Alanyl-tRNA(Ala) + 27 L-Arginyl-tRNA(Arg) + 26 L-Asparaginyl-tRNA(Asn) + L-Cysteinyl-tRNA(Cys) + 19 L-Glutaminyl-tRNA(Gln) + 55 Glycyl-tRNA(Gly) + 6 L-Histidyl-tRNA(His) + 40 L-Isoleucyl-tRNA(Ile) + 63 L-Leucyl-tRNA(Leu) + 55 L-Lysine-tRNA (Lys) + 11 L-Methionyl-tRNA (Met) + 22 L-Phenylalanyl-tRNA(Phe) + 25 L-Prolyl-tRNA(Pro) + 35 L-Seryl-tRNA(Ser) + 47 L-Threonyl-tRNA(Thr) + L-Tryptophanyl-tRNA(Trp) + 53 L-Valyl-tRNA(Val) + 59 L-Aspartyl-tRNA(Asp) + 56 L-Glutamyl-tRNA(Glu) -> 2718 H+ + 2718 Phosphate + 1359 ADP + 1359 GDP + 22 tRNA(Tyr) + 56 tRNA(Ala) + 27 tRNA(Arg) + 26 tRNA(Asn) + tRNA(Cys) + 19 tRNA(Gln) + 55 tRNA(Gly) + 6 tRNA(His) + 40 tRNA(Ile) + 63 tRNA(Leu) + 55 tRNA(Lys) + 11 tRNA(Met) + 22 tRNA(Phe) + 25 tRNA(Pro) + 35 tRNA(Ser) + 47 tRNA(Thr) + tRNA(Trp) + 53 tRNA(Val) + 59 tRNA(Asp) + 56 tRNA (Glu) + PAS_chr2-1_0140_peptide  (cytoplasm)

15492. r_PAS_chr2-1_0146_peptide_translation
   670 H2O + 335 ATP + 335 GTP + 11 L-Tyrosyl-tRNA(Tyr) + 9 L-Alanyl-tRNA(Ala) + 7 L-Arginyl-tRNA(Arg) + 12 L-Asparaginyl-tRNA(Asn) + 6 L-Glutaminyl-tRNA(Gln) + 8 Glycyl-tRNA(Gly) + 5 L-Histidyl-tRNA(His) + 7 L-Isoleucyl-tRNA(Ile) + 18 L-Leucyl-tRNA(Leu) + 13 L-Lysine-tRNA (Lys) + 4 L-Methionyl-tRNA (Met) + 6 L-Phenylalanyl-tRNA(Phe) + 6 L-Prolyl-tRNA(Pro) + 10 L-Seryl-tRNA(Ser) + 8 L-Threonyl-tRNA(Thr) + 14 L-Valyl-tRNA(Val) + 8 L-Aspartyl-tRNA(Asp) + 15 L-Glutamyl-tRNA(Glu) -> 670 H+ + 670 Phosphate + 335 ADP + 335 GDP + 11 tRNA(Tyr) + 9 tRNA(Ala) + 7 tRNA(Arg) + 12 tRNA(Asn) + 6 tRNA(Gln) + 8 tRNA(Gly) + 5 tRNA(His) + 7 tRNA(Ile) + 18 tRNA(Leu) + 13 tRNA(Lys) + 4 tRNA(Met) + 6 tRNA(Phe) + 6 tRNA(Pro) + 10 tRNA(Ser) + 8 tRNA(Thr) + 14 tRNA(Val) + 8 tRNA(Asp) + 15 tRNA (Glu) + PAS_chr2-1_0146_peptide  (cytoplasm)

15493. r_PAS_chr2-1_0158_peptide_translation
   2158 H2O + 1079 ATP + 1079 GTP + 25 L-Tyrosyl-tRNA(Tyr) + 29 L-Alanyl-tRNA(Ala) + 28 L-Arginyl-tRNA(Arg) + 24 L-Asparaginyl-tRNA(Asn) + 3 L-Cysteinyl-tRNA(Cys) + 21 L-Glutaminyl-tRNA(Gln) + 31 Glycyl-tRNA(Gly) + 14 L-Histidyl-tRNA(His) + 34 L-Isoleucyl-tRNA(Ile) + 45 L-Leucyl-tRNA(Leu) + 35 L-Lysine-tRNA (Lys) + 12 L-Methionyl-tRNA (Met) + 20 L-Phenylalanyl-tRNA(Phe) + 28 L-Prolyl-tRNA(Pro) + 40 L-Seryl-tRNA(Ser) + 34 L-Threonyl-tRNA(Thr) + 2 L-Tryptophanyl-tRNA(Trp) + 39 L-Valyl-tRNA(Val) + 37 L-Aspartyl-tRNA(Asp) + 38 L-Glutamyl-tRNA(Glu) -> 2158 H+ + 2158 Phosphate + 1079 ADP + 1079 GDP + 25 tRNA(Tyr) + 29 tRNA(Ala) + 28 tRNA(Arg) + 24 tRNA(Asn) + 3 tRNA(Cys) + 21 tRNA(Gln) + 31 tRNA(Gly) + 14 tRNA(His) + 34 tRNA(Ile) + 45 tRNA(Leu) + 35 tRNA(Lys) + 12 tRNA(Met) + 20 tRNA(Phe) + 28 tRNA(Pro) + 40 tRNA(Ser) + 34 tRNA(Thr) + 2 tRNA(Trp) + 39 tRNA(Val) + 37 tRNA(Asp) + 38 tRNA (Glu) + PAS_chr2-1_0158_peptide  (cytoplasm)

15494. r_PAS_chr2-1_0160_peptide_translation
   3078 H2O + 1539 ATP + 1539 GTP + 26 L-Tyrosyl-tRNA(Tyr) + 69 L-Alanyl-tRNA(Ala) + 34 L-Arginyl-tRNA(Arg) + 30 L-Asparaginyl-tRNA(Asn) + 2 L-Cysteinyl-tRNA(Cys) + 27 L-Glutaminyl-tRNA(Gln) + 41 Glycyl-tRNA(Gly) + 12 L-Histidyl-tRNA(His) + 43 L-Isoleucyl-tRNA(Ile) + 65 L-Leucyl-tRNA(Leu) + 63 L-Lysine-tRNA (Lys) + 9 L-Methionyl-tRNA (Met) + 38 L-Phenylalanyl-tRNA(Phe) + 36 L-Prolyl-tRNA(Pro) + 54 L-Seryl-tRNA(Ser) + 35 L-Threonyl-tRNA(Thr) + 9 L-Tryptophanyl-tRNA(Trp) + 70 L-Valyl-tRNA(Val) + 49 L-Aspartyl-tRNA(Asp) + 57 L-Glutamyl-tRNA(Glu) -> 3078 H+ + 3078 Phosphate + 1539 ADP + 1539 GDP + 26 tRNA(Tyr) + 69 tRNA(Ala) + 34 tRNA(Arg) + 30 tRNA(Asn) + 2 tRNA(Cys) + 27 tRNA(Gln) + 41 tRNA(Gly) + 12 tRNA(His) + 43 tRNA(Ile) + 65 tRNA(Leu) + 63 tRNA(Lys) + 9 tRNA(Met) + 38 tRNA(Phe) + 36 tRNA(Pro) + 54 tRNA(Ser) + 35 tRNA(Thr) + 9 tRNA(Trp) + 70 tRNA(Val) + 49 tRNA(Asp) + 57 tRNA (Glu) + PAS_chr2-1_0160_peptide  (cytoplasm)

15495. r_PAS_chr2-1_0163_peptide_translation
   4378 H2O + 2189 ATP + 2189 GTP + 44 L-Tyrosyl-tRNA(Tyr) + 63 L-Alanyl-tRNA(Ala) + 55 L-Arginyl-tRNA(Arg) + 59 L-Asparaginyl-tRNA(Asn) + 21 L-Cysteinyl-tRNA(Cys) + 45 L-Glutaminyl-tRNA(Gln) + 54 Glycyl-tRNA(Gly) + 17 L-Histidyl-tRNA(His) + 69 L-Isoleucyl-tRNA(Ile) + 102 L-Leucyl-tRNA(Leu) + 84 L-Lysine-tRNA (Lys) + 26 L-Methionyl-tRNA (Met) + 50 L-Phenylalanyl-tRNA(Phe) + 47 L-Prolyl-tRNA(Pro) + 77 L-Seryl-tRNA(Ser) + 64 L-Threonyl-tRNA(Thr) + 8 L-Tryptophanyl-tRNA(Trp) + 70 L-Valyl-tRNA(Val) + 66 L-Aspartyl-tRNA(Asp) + 73 L-Glutamyl-tRNA(Glu) -> 4378 H+ + 4378 Phosphate + 2189 ADP + 2189 GDP + 44 tRNA(Tyr) + 63 tRNA(Ala) + 55 tRNA(Arg) + 59 tRNA(Asn) + 21 tRNA(Cys) + 45 tRNA(Gln) + 54 tRNA(Gly) + 17 tRNA(His) + 69 tRNA(Ile) + 102 tRNA(Leu) + 84 tRNA(Lys) + 26 tRNA(Met) + 50 tRNA(Phe) + 47 tRNA(Pro) + 77 tRNA(Ser) + 64 tRNA(Thr) + 8 tRNA(Trp) + 70 tRNA(Val) + 66 tRNA(Asp) + 73 tRNA (Glu) + PAS_chr2-1_0163_peptide  (cytoplasm)

15496. r_PAS_chr2-1_0166_peptide_translation
   1394 H2O + 697 ATP + 697 GTP + 16 L-Tyrosyl-tRNA(Tyr) + 27 L-Alanyl-tRNA(Ala) + 14 L-Arginyl-tRNA(Arg) + 11 L-Asparaginyl-tRNA(Asn) + 2 L-Cysteinyl-tRNA(Cys) + 12 L-Glutaminyl-tRNA(Gln) + 32 Glycyl-tRNA(Gly) + 10 L-Histidyl-tRNA(His) + 16 L-Isoleucyl-tRNA(Ile) + 37 L-Leucyl-tRNA(Leu) + 13 L-Lysine-tRNA (Lys) + 10 L-Methionyl-tRNA (Met) + 19 L-Phenylalanyl-tRNA(Phe) + 13 L-Prolyl-tRNA(Pro) + 38 L-Seryl-tRNA(Ser) + 27 L-Threonyl-tRNA(Thr) + 6 L-Tryptophanyl-tRNA(Trp) + 20 L-Valyl-tRNA(Val) + 10 L-Aspartyl-tRNA(Asp) + 15 L-Glutamyl-tRNA(Glu) -> 1394 H+ + 1394 Phosphate + 697 ADP + 697 GDP + 16 tRNA(Tyr) + 27 tRNA(Ala) + 14 tRNA(Arg) + 11 tRNA(Asn) + 2 tRNA(Cys) + 12 tRNA(Gln) + 32 tRNA(Gly) + 10 tRNA(His) + 16 tRNA(Ile) + 37 tRNA(Leu) + 13 tRNA(Lys) + 10 tRNA(Met) + 19 tRNA(Phe) + 13 tRNA(Pro) + 38 tRNA(Ser) + 27 tRNA(Thr) + 6 tRNA(Trp) + 20 tRNA(Val) + 10 tRNA(Asp) + 15 tRNA (Glu) + PAS_chr2-1_0166_peptide  (cytoplasm)

15497. r_PAS_chr2-1_0168_peptide_translation
   3350 H2O + 1675 ATP + 1675 GTP + 31 L-Tyrosyl-tRNA(Tyr) + 58 L-Alanyl-tRNA(Ala) + 36 L-Arginyl-tRNA(Arg) + 52 L-Asparaginyl-tRNA(Asn) + 6 L-Cysteinyl-tRNA(Cys) + 39 L-Glutaminyl-tRNA(Gln) + 61 Glycyl-tRNA(Gly) + 13 L-Histidyl-tRNA(His) + 73 L-Isoleucyl-tRNA(Ile) + 75 L-Leucyl-tRNA(Leu) + 57 L-Lysine-tRNA (Lys) + 10 L-Methionyl-tRNA (Met) + 27 L-Phenylalanyl-tRNA(Phe) + 34 L-Prolyl-tRNA(Pro) + 65 L-Seryl-tRNA(Ser) + 40 L-Threonyl-tRNA(Thr) + 8 L-Tryptophanyl-tRNA(Trp) + 58 L-Valyl-tRNA(Val) + 43 L-Aspartyl-tRNA(Asp) + 51 L-Glutamyl-tRNA(Glu) -> 3350 H+ + 3350 Phosphate + 1675 ADP + 1675 GDP + 31 tRNA(Tyr) + 58 tRNA(Ala) + 36 tRNA(Arg) + 52 tRNA(Asn) + 6 tRNA(Cys) + 39 tRNA(Gln) + 61 tRNA(Gly) + 13 tRNA(His) + 73 tRNA(Ile) + 75 tRNA(Leu) + 57 tRNA(Lys) + 10 tRNA(Met) + 27 tRNA(Phe) + 34 tRNA(Pro) + 65 tRNA(Ser) + 40 tRNA(Thr) + 8 tRNA(Trp) + 58 tRNA(Val) + 43 tRNA(Asp) + 51 tRNA (Glu) + PAS_chr2-1_0168_peptide  (cytoplasm)

15498. r_PAS_chr2-1_0173_peptide_translation
   3426 H2O + 1713 ATP + 1713 GTP + 33 L-Tyrosyl-tRNA(Tyr) + 48 L-Alanyl-tRNA(Ala) + 35 L-Arginyl-tRNA(Arg) + 53 L-Asparaginyl-tRNA(Asn) + 5 L-Cysteinyl-tRNA(Cys) + 37 L-Glutaminyl-tRNA(Gln) + 51 Glycyl-tRNA(Gly) + 19 L-Histidyl-tRNA(His) + 67 L-Isoleucyl-tRNA(Ile) + 80 L-Leucyl-tRNA(Leu) + 58 L-Lysine-tRNA (Lys) + 7 L-Methionyl-tRNA (Met) + 42 L-Phenylalanyl-tRNA(Phe) + 31 L-Prolyl-tRNA(Pro) + 53 L-Seryl-tRNA(Ser) + 44 L-Threonyl-tRNA(Thr) + 19 L-Tryptophanyl-tRNA(Trp) + 61 L-Valyl-tRNA(Val) + 50 L-Aspartyl-tRNA(Asp) + 63 L-Glutamyl-tRNA(Glu) -> 3426 H+ + 3426 Phosphate + 1713 ADP + 1713 GDP + 33 tRNA(Tyr) + 48 tRNA(Ala) + 35 tRNA(Arg) + 53 tRNA(Asn) + 5 tRNA(Cys) + 37 tRNA(Gln) + 51 tRNA(Gly) + 19 tRNA(His) + 67 tRNA(Ile) + 80 tRNA(Leu) + 58 tRNA(Lys) + 7 tRNA(Met) + 42 tRNA(Phe) + 31 tRNA(Pro) + 53 tRNA(Ser) + 44 tRNA(Thr) + 19 tRNA(Trp) + 61 tRNA(Val) + 50 tRNA(Asp) + 63 tRNA (Glu) + PAS_chr2-1_0173_peptide  (cytoplasm)

15499. r_PAS_chr2-1_0178_peptide_translation
   4282 H2O + 2141 ATP + 2141 GTP + 41 L-Tyrosyl-tRNA(Tyr) + 57 L-Alanyl-tRNA(Ala) + 51 L-Arginyl-tRNA(Arg) + 69 L-Asparaginyl-tRNA(Asn) + 10 L-Cysteinyl-tRNA(Cys) + 33 L-Glutaminyl-tRNA(Gln) + 54 Glycyl-tRNA(Gly) + 24 L-Histidyl-tRNA(His) + 58 L-Isoleucyl-tRNA(Ile) + 87 L-Leucyl-tRNA(Leu) + 73 L-Lysine-tRNA (Lys) + 20 L-Methionyl-tRNA (Met) + 53 L-Phenylalanyl-tRNA(Phe) + 59 L-Prolyl-tRNA(Pro) + 101 L-Seryl-tRNA(Ser) + 81 L-Threonyl-tRNA(Thr) + 9 L-Tryptophanyl-tRNA(Trp) + 66 L-Valyl-tRNA(Val) + 67 L-Aspartyl-tRNA(Asp) + 57 L-Glutamyl-tRNA(Glu) -> 4282 H+ + 4282 Phosphate + 2141 ADP + 2141 GDP + 41 tRNA(Tyr) + 57 tRNA(Ala) + 51 tRNA(Arg) + 69 tRNA(Asn) + 10 tRNA(Cys) + 33 tRNA(Gln) + 54 tRNA(Gly) + 24 tRNA(His) + 58 tRNA(Ile) + 87 tRNA(Leu) + 73 tRNA(Lys) + 20 tRNA(Met) + 53 tRNA(Phe) + 59 tRNA(Pro) + 101 tRNA(Ser) + 81 tRNA(Thr) + 9 tRNA(Trp) + 66 tRNA(Val) + 67 tRNA(Asp) + 57 tRNA (Glu) + PAS_chr2-1_0178_peptide  (cytoplasm)

15500. r_PAS_chr2-1_0191_peptide_translation
   1798 H2O + 899 ATP + 899 GTP + 27 L-Tyrosyl-tRNA(Tyr) + 39 L-Alanyl-tRNA(Ala) + 15 L-Arginyl-tRNA(Arg) + 26 L-Asparaginyl-tRNA(Asn) + 4 L-Cysteinyl-tRNA(Cys) + 11 L-Glutaminyl-tRNA(Gln) + 36 Glycyl-tRNA(Gly) + 5 L-Histidyl-tRNA(His) + 22 L-Isoleucyl-tRNA(Ile) + 44 L-Leucyl-tRNA(Leu) + 32 L-Lysine-tRNA (Lys) + 8 L-Methionyl-tRNA (Met) + 15 L-Phenylalanyl-tRNA(Phe) + 18 L-Prolyl-tRNA(Pro) + 37 L-Seryl-tRNA(Ser) + 25 L-Threonyl-tRNA(Thr) + 2 L-Tryptophanyl-tRNA(Trp) + 34 L-Valyl-tRNA(Val) + 28 L-Aspartyl-tRNA(Asp) + 21 L-Glutamyl-tRNA(Glu) -> 1798 H+ + 1798 Phosphate + 899 ADP + 899 GDP + 27 tRNA(Tyr) + 39 tRNA(Ala) + 15 tRNA(Arg) + 26 tRNA(Asn) + 4 tRNA(Cys) + 11 tRNA(Gln) + 36 tRNA(Gly) + 5 tRNA(His) + 22 tRNA(Ile) + 44 tRNA(Leu) + 32 tRNA(Lys) + 8 tRNA(Met) + 15 tRNA(Phe) + 18 tRNA(Pro) + 37 tRNA(Ser) + 25 tRNA(Thr) + 2 tRNA(Trp) + 34 tRNA(Val) + 28 tRNA(Asp) + 21 tRNA (Glu) + PAS_chr2-1_0191_peptide  (cytoplasm)

15501. r_PAS_chr2-1_0197_peptide_translation
   2102 H2O + 1051 ATP + 1051 GTP + 20 L-Tyrosyl-tRNA(Tyr) + 26 L-Alanyl-tRNA(Ala) + 23 L-Arginyl-tRNA(Arg) + 22 L-Asparaginyl-tRNA(Asn) + 7 L-Cysteinyl-tRNA(Cys) + 17 L-Glutaminyl-tRNA(Gln) + 39 Glycyl-tRNA(Gly) + 14 L-Histidyl-tRNA(His) + 31 L-Isoleucyl-tRNA(Ile) + 45 L-Leucyl-tRNA(Leu) + 32 L-Lysine-tRNA (Lys) + 12 L-Methionyl-tRNA (Met) + 20 L-Phenylalanyl-tRNA(Phe) + 25 L-Prolyl-tRNA(Pro) + 41 L-Seryl-tRNA(Ser) + 34 L-Threonyl-tRNA(Thr) + 17 L-Tryptophanyl-tRNA(Trp) + 42 L-Valyl-tRNA(Val) + 23 L-Aspartyl-tRNA(Asp) + 35 L-Glutamyl-tRNA(Glu) -> 2102 H+ + 2102 Phosphate + 1051 ADP + 1051 GDP + 20 tRNA(Tyr) + 26 tRNA(Ala) + 23 tRNA(Arg) + 22 tRNA(Asn) + 7 tRNA(Cys) + 17 tRNA(Gln) + 39 tRNA(Gly) + 14 tRNA(His) + 31 tRNA(Ile) + 45 tRNA(Leu) + 32 tRNA(Lys) + 12 tRNA(Met) + 20 tRNA(Phe) + 25 tRNA(Pro) + 41 tRNA(Ser) + 34 tRNA(Thr) + 17 tRNA(Trp) + 42 tRNA(Val) + 23 tRNA(Asp) + 35 tRNA (Glu) + PAS_chr2-1_0197_peptide  (cytoplasm)

15502. r_PAS_chr2-1_0198_peptide_translation
   1590 H2O + 795 ATP + 795 GTP + 12 L-Tyrosyl-tRNA(Tyr) + 24 L-Alanyl-tRNA(Ala) + 20 L-Arginyl-tRNA(Arg) + 10 L-Asparaginyl-tRNA(Asn) + 2 L-Cysteinyl-tRNA(Cys) + 21 L-Glutaminyl-tRNA(Gln) + 25 Glycyl-tRNA(Gly) + 12 L-Histidyl-tRNA(His) + 17 L-Isoleucyl-tRNA(Ile) + 35 L-Leucyl-tRNA(Leu) + 29 L-Lysine-tRNA (Lys) + 3 L-Methionyl-tRNA (Met) + 21 L-Phenylalanyl-tRNA(Phe) + 27 L-Prolyl-tRNA(Pro) + 24 L-Seryl-tRNA(Ser) + 24 L-Threonyl-tRNA(Thr) + 6 L-Tryptophanyl-tRNA(Trp) + 32 L-Valyl-tRNA(Val) + 26 L-Aspartyl-tRNA(Asp) + 27 L-Glutamyl-tRNA(Glu) -> 1590 H+ + 1590 Phosphate + 795 ADP + 795 GDP + 12 tRNA(Tyr) + 24 tRNA(Ala) + 20 tRNA(Arg) + 10 tRNA(Asn) + 2 tRNA(Cys) + 21 tRNA(Gln) + 25 tRNA(Gly) + 12 tRNA(His) + 17 tRNA(Ile) + 35 tRNA(Leu) + 29 tRNA(Lys) + 3 tRNA(Met) + 21 tRNA(Phe) + 27 tRNA(Pro) + 24 tRNA(Ser) + 24 tRNA(Thr) + 6 tRNA(Trp) + 32 tRNA(Val) + 26 tRNA(Asp) + 27 tRNA (Glu) + PAS_chr2-1_0198_peptide  (cytoplasm)

15503. r_PAS_chr2-1_0199_peptide_translation
   1226 H2O + 613 ATP + 613 GTP + 15 L-Tyrosyl-tRNA(Tyr) + 12 L-Alanyl-tRNA(Ala) + 9 L-Arginyl-tRNA(Arg) + 14 L-Asparaginyl-tRNA(Asn) + 4 L-Cysteinyl-tRNA(Cys) + 9 L-Glutaminyl-tRNA(Gln) + 20 Glycyl-tRNA(Gly) + 8 L-Histidyl-tRNA(His) + 26 L-Isoleucyl-tRNA(Ile) + 31 L-Leucyl-tRNA(Leu) + 22 L-Lysine-tRNA (Lys) + 7 L-Methionyl-tRNA (Met) + 17 L-Phenylalanyl-tRNA(Phe) + 15 L-Prolyl-tRNA(Pro) + 17 L-Seryl-tRNA(Ser) + 18 L-Threonyl-tRNA(Thr) + 2 L-Tryptophanyl-tRNA(Trp) + 20 L-Valyl-tRNA(Val) + 21 L-Aspartyl-tRNA(Asp) + 19 L-Glutamyl-tRNA(Glu) -> 1226 H+ + 1226 Phosphate + 613 ADP + 613 GDP + 15 tRNA(Tyr) + 12 tRNA(Ala) + 9 tRNA(Arg) + 14 tRNA(Asn) + 4 tRNA(Cys) + 9 tRNA(Gln) + 20 tRNA(Gly) + 8 tRNA(His) + 26 tRNA(Ile) + 31 tRNA(Leu) + 22 tRNA(Lys) + 7 tRNA(Met) + 17 tRNA(Phe) + 15 tRNA(Pro) + 17 tRNA(Ser) + 18 tRNA(Thr) + 2 tRNA(Trp) + 20 tRNA(Val) + 21 tRNA(Asp) + 19 tRNA (Glu) + PAS_chr2-1_0199_peptide  (cytoplasm)

15504. r_PAS_chr2-1_0202_peptide_translation
   1550 H2O + 775 ATP + 775 GTP + 18 L-Tyrosyl-tRNA(Tyr) + 9 L-Alanyl-tRNA(Ala) + 9 L-Arginyl-tRNA(Arg) + 18 L-Asparaginyl-tRNA(Asn) + 5 L-Cysteinyl-tRNA(Cys) + 12 L-Glutaminyl-tRNA(Gln) + 15 Glycyl-tRNA(Gly) + 11 L-Histidyl-tRNA(His) + 22 L-Isoleucyl-tRNA(Ile) + 39 L-Leucyl-tRNA(Leu) + 28 L-Lysine-tRNA (Lys) + 11 L-Methionyl-tRNA (Met) + 29 L-Phenylalanyl-tRNA(Phe) + 15 L-Prolyl-tRNA(Pro) + 42 L-Seryl-tRNA(Ser) + 21 L-Threonyl-tRNA(Thr) + 5 L-Tryptophanyl-tRNA(Trp) + 19 L-Valyl-tRNA(Val) + 31 L-Aspartyl-tRNA(Asp) + 28 L-Glutamyl-tRNA(Glu) -> 1550 H+ + 1550 Phosphate + 775 ADP + 775 GDP + 18 tRNA(Tyr) + 9 tRNA(Ala) + 9 tRNA(Arg) + 18 tRNA(Asn) + 5 tRNA(Cys) + 12 tRNA(Gln) + 15 tRNA(Gly) + 11 tRNA(His) + 22 tRNA(Ile) + 39 tRNA(Leu) + 28 tRNA(Lys) + 11 tRNA(Met) + 29 tRNA(Phe) + 15 tRNA(Pro) + 42 tRNA(Ser) + 21 tRNA(Thr) + 5 tRNA(Trp) + 19 tRNA(Val) + 31 tRNA(Asp) + 28 tRNA (Glu) + PAS_chr2-1_0202_peptide  (cytoplasm)